AGORA2 Campylobacter coli 1417: Propanoate metabolism
Organism: Campylobacter coli 1417
12 reactions and 19 genes.

1. 2-Hydroxybutyrate:NAD+ Oxidoreductase, EC 1.1.1.27
   2-Hydroxybutyrate + Nicotinamide adenine dinucleotide ⇌ 2-Oxobutanoate + proton + Nicotinamide adenine dinucleotide - reduced  (cytosol)
   Genes: CCO37_RS06505

2. ATP:branched-chain-fatty-acid 1-phosphotransferase
   ATP + proton + Isobutyrate, 2-Methylpropanoate ⇌ 2-Methylpropanoyl phosphate + ADP  (cytosol)
   Genes: FOC43_RS01210

3. 3-Oxopropanoate:NADP+ oxidoreductase (decarboxylating, CoA-acetylating)
   Coenzyme A + 3-oxopropanoate + Nicotinamide adenine dinucleotide phosphate ⇌ proton + Malonyl-CoA + Nicotinamide adenine dinucleotide phosphate - reduced  (cytosol)
   Genes: WP_002783302.1 or CCO37_RS01360

4. Malonyl CoA pyruvate carboxytransferase
   Malonyl-CoA + Pyruvate ⇌ Acetyl-CoA + Oxaloacetate  (cytosol)
   Genes: FOC43_RS02125 or CCO37_RS05995

5. 2-Methylcitrate Synthase, EC 2.3.3.5
   Water + Oxaloacetate + Propanoyl-CoA → 2-methylcitrate(3-) + Coenzyme A + proton  (cytosol)
   Genes: CCO37_RS04450

6. 2-methylcitrate dehydratase, EC 4.2.1.79
   2-methylcitrate(3-) → (Z)-but-2-ene-1,2,3-tricarboxylate + Water  (cytosol)
   Genes: WP_002810436.1 or WP_002782048.1 or CCO37_RS04445

7. 2-methylisocitrate dehydratase, EC 4.2.1.99
   (Z)-but-2-ene-1,2,3-tricarboxylate + Water → (2S,3R)-3-hydroxybutane-1,2,3-tricarboxylate  (cytosol)

8. methylisocitrate lyase, EC 4.1.3.30
   (2S,3R)-3-hydroxybutane-1,2,3-tricarboxylate ⇌ Pyruvate + Succinate  (cytosol)
   Genes: CCO37_RS04455 or prpB

9. S 2 Methyl 3 oxopropanoyl CoA pyruvate carboxyltransferase
   (S)-methylmalonyl-CoA(5-) + Pyruvate ⇌ Oxaloacetate + Propanoyl-CoA  (cytosol)
   Genes: CCO37_RS05995 or FOC43_RS02125

10. Phosphate acetyltransferase, EC 2.3.1.8
   hydrogenphosphate + Propanoyl-CoA → Coenzyme A + Propanoyl phosphate  (cytosol)
   Genes: CCO37_RS03195 or WP_002810942.1

11. Propionate kinase, EC 2.7.2.1
   ADP + Propanoyl phosphate ⇌ ATP + Propionate  (cytosol)
   Genes: FOC43_RS04170 or CCO37_RS03200

12. Acetate Coenzyme A Ligase (ADP-Forming), EC 6.2.1.13
   ATP + Coenzyme A + Propionate → ADP + hydrogenphosphate + Propanoyl-CoA  (cytosol)
   Genes: unknown gene and (CCO37_RS04460 or CCO37_RS08710 or WP_002779507.1)

Genes: CCO37_RS06505, CCO37_RS04460, CCO37_RS08710, WP_002779507.1, FOC43_RS01210, FOC43_RS02125, CCO37_RS05995, WP_002810436.1, WP_002782048.1, CCO37_RS04445, CCO37_RS04455, prpB, CCO37_RS04450, WP_002783302.1, CCO37_RS01360, FOC43_RS04170, CCO37_RS03200, CCO37_RS03195, WP_002810942.1